2015_09_11_model (marichards/methanococcus): Coenzyme A Biosynthesis; Branched Chain Amino Acid Biosynthesis
Organism: an organism or community that the file does not name
5 reactions and 2 genes.

- NADP + 2_3-Dihydroxy-3-methylvalerate ⇌ H + NADPH + R-3-Hydroxy-3-methyl-2-oxopentanoate in the cytosol. (R)-2,3-Dihydroxy-3-methylpentanoate:NADP+ oxidoreductase (EC 1.1.1.86), encoded by mmp0654. KEGG R05068.
- 2-Aceto-2-hydroxybutanoate ⇌ R-3-Hydroxy-3-methyl-2-oxopentanoate in the cytosol. (S)-2-Aceto-2-hydroxybutanoate:NADP+ oxidoreductase (isomerizing) (EC 1.1.1.86, 5.4.99.3), encoded by mmp0654. KEGG R05069.
- H + NADPH + ALCTT ⇌ NADP + 2_3-Dihydroxy-isovalerate in the cytosol. 2,3-Dihydroxy-3-methylbutanoate:NADP+ oxidoreductase (isomerizing) (EC 1.1.1.86), encoded by mmp0654. KEGG R03051.
- NADP + 2_3-Dihydroxy-isovalerate ⇌ H + NADPH + 2-Oxo-3-hydroxyisovalerate in the cytosol. (R)-2,3-Dihydroxy-3-methylbutanoate:NADP+ oxidoreductase (EC 1.1.1.86), encoded by mmp0654. KEGG R04440.
- NADP + Pantoate ⇌ H + NADPH + 2-Dehydropantoate in the cytosol. (R)-Pantoate:NADP+ 2-oxidoreductase (EC 1.1.1.169), encoded by mmp0672 or mmp0654. KEGG R02472.